# Porphyrin metabolism - Rhodopseudomonas palustris CGA009
KEGG pathway rpa00860
Organism: Rhodopseudomonas palustris CGA009 (Prokaryotes > Bacteria > Alphaproteobacteria > Rhodopseudomonas)
Genes are placed on KEGG's reference pathway by orthology. The organism may not use every step.
Class: Metabolism > Metabolism of cofactors and vitamins

Cobalamin biosynthesis, cobyrinate a,c-diamide => cobalamin (module M00122, complete in this genome)
1) Cob(II)yrinate a,c diamide => Adenosyl cobyrinate a,c diamide. 2 ATP + 2 Cob(II)yrinate a,c diamide + [Reduced NADPH---hemoprotein reductase] <=> 2 Triphosphate + 2 Adenosyl cobyrinate a,c diamide + [Oxidized NADPH---hemoprotein reductase] (R12184, EC 2.5.1.17). Catalysed by cob(I)alamin adenosyltransferase: TX73_024685, cobO (TX73_003710).
2) Adenosyl cobyrinate a,c diamide => Adenosyl cobyrinate hexaamide. Adenosyl cobyrinate a,c diamide + 4 L-Glutamine + 4 ATP + 4 H2O <=> Adenosyl cobyrinate hexaamide + 4 L-Glutamate + 4 Orthophosphate + 4 ADP (R05225, EC 6.3.5.10). Catalysed by adenosylcobyric acid synthase: TX73_003715, TX73_010800.
3) Adenosyl cobyrinate hexaamide => Adenosyl cobinamide. ATP + Adenosyl cobyrinate hexaamide + (R)-1-Aminopropan-2-ol <=> ADP + Orthophosphate + Adenosyl cobinamide (R07302, EC 6.3.1.10). Catalysed by cobalamin biosynthesis protein CobC: cobD (TX73_003730); adenosylcobinamide-phosphate synthase: cbiB (TX73_003720), cobD (TX73_003730).
4) Adenosyl cobinamide => Adenosyl cobinamide phosphate. Adenosyl cobinamide + ATP <=> Adenosyl cobinamide phosphate + ADP (R05221, EC 2.7.1.156). Catalysed by adenosylcobinamide kinase / adenosylcobinamide-phosphate guanylyltransferase: cobU (TX73_003695). Alternatively: Adenosyl cobinamide + GTP <=> Adenosyl cobinamide phosphate + GDP (R06558, EC 2.7.1.156). Catalysed by adenosylcobinamide kinase / adenosylcobinamide-phosphate guanylyltransferase: cobU.
  Alternative to steps 3-4: Adenosyl cobyrinate hexaamide => Adenosyl cobinamide phosphate. Adenosyl cobyrinate hexaamide + D-1-Aminopropan-2-ol O-phosphate + ATP <=> Adenosyl cobinamide phosphate + ADP + Orthophosphate (R06529, EC 6.3.1.10). Catalysed by cobalamin biosynthesis protein CobC: cobD; adenosylcobinamide-phosphate synthase: cbiB, cobD.
5) Adenosyl cobinamide phosphate => Adenosine-GDP-cobinamide. Adenosyl cobinamide phosphate + GTP <=> Adenosine-GDP-cobinamide + Diphosphate (R05222, EC 2.7.7.62). Catalysed by adenosylcobinamide kinase / adenosylcobinamide-phosphate guanylyltransferase: cobU.
6) New starting compound: Dimethylbenzimidazole => N1-(5-Phospho-alpha-D-ribosyl)-5,6-dimethylbenzimidazole. Nicotinate D-ribonucleotide + Dimethylbenzimidazole <=> Nicotinate + N1-(5-Phospho-alpha-D-ribosyl)-5,6-dimethylbenzimidazole + H+ (R04148, EC 2.4.2.21). Catalysed by nicotinate-nucleotide--dimethylbenzimidazole phosphoribosyltransferase: cobT (TX73_002575), cobT (TX73_003685), cobT (TX73_010790).
7) N1-(5-Phospho-alpha-D-ribosyl)-5,6-dimethylbenzimidazole => alpha-Ribazole. N1-(5-Phospho-alpha-D-ribosyl)-5,6-dimethylbenzimidazole + H2O <=> alpha-Ribazole + Orthophosphate (R04594, EC 3.1.3.73). Catalysed by alpha-ribazole phosphatase: TX73_005110, TX73_016990.
8) Adenosine-GDP-cobinamide + alpha-Ribazole => Cobamide coenzyme. Cobamide coenzyme + GMP <=> Adenosine-GDP-cobinamide + alpha-Ribazole (R05223, EC 2.7.8.26). Catalysed by adenosylcobinamide-GDP ribazoletransferase: cobS (TX73_002585), cobS (TX73_006455), TX73_010795.

Cobalamin biosynthesis, anaerobic, uroporphyrinogen III => sirohydrochlorin => cobyrinate a,c-diamide (module M00924, partly present)
1) Uroporphyrinogen III => Precorrin 2. 2 S-Adenosyl-L-methionine + Uroporphyrinogen III <=> 2 S-Adenosyl-L-homocysteine + Precorrin 2 (R03194, EC 2.1.1.107). Catalysed by uroporphyrin-III C-methyltransferase / precorrin-2 dehydrogenase / sirohydrochlorin ferrochelatase: cysG (TX73_021850); uroporphyrin-III C-methyltransferase: cobA (TX73_010730).
2) Precorrin 2 => Sirohydrochlorin. Precorrin 2 + NAD+ <=> Sirohydrochlorin + NADH + H+ (R03947, EC 1.3.1.76). Catalysed by uroporphyrin-III C-methyltransferase / precorrin-2 dehydrogenase / sirohydrochlorin ferrochelatase: cysG.
3) Sirohydrochlorin => Cobalt-sirohydrochlorin. Reaction R05807. No gene is listed for this step.
4) Cobalt-sirohydrochlorin => Cobalt-factor III. Cobalt-sirohydrochlorin + S-Adenosyl-L-methionine <=> Cobalt-factor III + S-Adenosyl-L-homocysteine (R05808, EC 2.1.1.151). Catalysed by precorrin-2/cobalt-factor-2 C20-methyltransferase: TX73_010765.
5) Cobalt-factor III => Cobalt-precorrin 4. S-Adenosyl-L-methionine + Cobalt-factor III + Reduced acceptor <=> S-Adenosyl-L-homocysteine + Cobalt-precorrin 4 + Acceptor (R11580, EC 2.1.1.272). Catalysed by precorrin-3B C17-methyltransferase / cobalt-factor III methyltransferase: cobJ (TX73_010760).
6) Cobalt-precorrin 4 => Cobalt-precorrin 5A. Cobalt-precorrin 4 + S-Adenosyl-L-methionine <=> Cobalt-precorrin 5A + S-Adenosyl-L-homocysteine (R05810, EC 2.1.1.271). Catalysed by precorrin-4/cobalt-precorrin-4 C11-methyltransferase: cobM (TX73_010740).
7) Cobalt-precorrin 5A => Cobalt-precorrin 5B. Cobalt-precorrin 5A + H2O <=> Cobalt-precorrin 5B + Acetaldehyde (R07772, EC 3.7.1.12). Catalysed by cobalt-precorrin 5A hydrolase: TX73_010745.
8) Cobalt-precorrin 5B => Cobalt-precorrin 6. Reaction R07773. No gene is listed for this step.
9) Cobalt-precorrin 6 => Cobalt-dihydro-precorrin 6. Cobalt-precorrin 6 + NADH + H+ <=> Cobalt-dihydro-precorrin 6 + NAD+ (R05812, EC 1.3.1.106). Catalysed by precorrin-6A/cobalt-precorrin-6A reductase: TX73_010755.
10) Cobalt-dihydro-precorrin 6 => Cobalt-precorrin 7. Cobalt-dihydro-precorrin 6 + S-Adenosyl-L-methionine <=> Cobalt-precorrin 7 + S-Adenosyl-L-homocysteine + CO2 (R07774, EC 2.1.1.196). Catalysed by precorrin-6B C5,15-methyltransferase / cobalt-precorrin-6B C5,C15-methyltransferase: TX73_010750.
11) Cobalt-precorrin 7 => Cobalt-precorrin 8. Cobalt-precorrin 7 + S-Adenosyl-L-methionine <=> Cobalt-precorrin 8 + S-Adenosyl-L-homocysteine (R07775, EC 2.1.1.289). Catalysed by precorrin-6B C5,15-methyltransferase / cobalt-precorrin-6B C5,C15-methyltransferase: TX73_010750.
12) Cobalt-precorrin 8 <=> Cobyrinate (R05814, EC 5.4.99.60). Catalysed by precorrin-8X/cobalt-precorrin-8 methylmutase: TX73_010770.
13) Cobyrinate => Cob(II)yrinate a,c diamide. Cobyrinate + 2 L-Glutamine + 2 ATP + 2 H2O <=> Cob(II)yrinate a,c diamide + 2 L-Glutamate + 2 ADP + 2 Orthophosphate (R05815, EC 6.3.5.11). Catalysed by cobyrinic acid a,c-diamide synthase: TX73_010735.

Cobalamin biosynthesis, aerobic, uroporphyrinogen III => precorrin 2 => cobyrinate a,c-diamide (module M00925, partly present)
1) Uroporphyrinogen III => Precorrin 2. Reaction R03194 (cysG, cobA), as in step 1 of module M00924.
2) Precorrin 2 => Precorrin 3A. S-Adenosyl-L-methionine + Precorrin 2 <=> S-Adenosyl-L-homocysteine + Precorrin 3A + H+ (R03948, EC 2.1.1.130). Catalysed by precorrin-2/cobalt-factor-2 C20-methyltransferase: TX73_010765.
3) Precorrin 3A => Precorrin 3B. Reaction R05217. No gene is listed for this step.
4) Precorrin 3B => Precorrin 4. S-Adenosyl-L-methionine + Precorrin 3B <=> S-Adenosyl-L-homocysteine + Precorrin 4 (R05180, EC 2.1.1.131). Catalysed by precorrin-3B C17-methyltransferase / cobalt-factor III methyltransferase: cobJ.
5) Precorrin 4 => Precorrin 5. S-Adenosyl-L-methionine + Precorrin 4 <=> S-Adenosyl-L-homocysteine + Precorrin 5 (R05181, EC 2.1.1.133). Catalysed by precorrin-4/cobalt-precorrin-4 C11-methyltransferase: cobM.
6) Precorrin 5 => Precorrin 6X. Precorrin 6X + Acetate + S-Adenosyl-L-homocysteine <=> Precorrin 5 + S-Adenosyl-L-methionine + H2O (R05219, EC 2.1.1.152). Catalysed by precorrin-6A synthase: cobF (TX73_010805).
7) Precorrin 6X => Precorrin 6Y. Precorrin 6Y + NADP+ <=> Precorrin 6X + NADPH + H+ (R05150, EC 1.3.1.54). Catalysed by precorrin-6A/cobalt-precorrin-6A reductase: TX73_010755.
8) Precorrin 6Y => Precorrin 8X. 2 S-Adenosyl-L-methionine + Precorrin 6Y <=> 2 S-Adenosyl-L-homocysteine + Precorrin 8X + CO2 (R05149, EC 2.1.1.132). Catalysed by precorrin-6B C5,15-methyltransferase / cobalt-precorrin-6B C5,C15-methyltransferase: TX73_010750.
9) Precorrin 8X <=> Hydrogenobyrinate (R05177, EC 5.4.99.61). Catalysed by precorrin-8X/cobalt-precorrin-8 methylmutase: TX73_010770.
10) Hydrogenobyrinate => Hydrogenobyrinate a,c diamide. Hydrogenobyrinate + 2 L-Glutamine + 2 ATP + 2 H2O <=> Hydrogenobyrinate a,c diamide + 2 Orthophosphate + 2 L-Glutamate + 2 ADP (R05224, EC 6.3.5.9). Catalysed by cobyrinic acid a,c-diamide synthase: TX73_010735.
11) Hydrogenobyrinate a,c diamide => Cob(II)yrinate a,c diamide. Hydrogenobyrinate a,c diamide + Cobalt ion + ATP + H2O <=> Cob(II)yrinate a,c diamide + Orthophosphate + ADP + H+ (R05227, EC 6.6.1.2). Catalysed by cobaltochelatase CobN: cobN (TX73_003705), cobN (TX73_012395); cobaltochelatase CobS: cobS; cobaltochelatase CobT: cobT.

Heme biosynthesis, plants and bacteria, glutamate => heme (module M00121, partly present)
1) L-Glutamate => L-Glutamyl-tRNA(Glu). tRNA(Glu) + L-Glutamate + ATP <=> L-Glutamyl-tRNA(Glu) + Diphosphate + AMP (R05578, EC 6.1.1.17). Catalysed by glutamyl-tRNA synthetase: gltX (TX73_015060).
2) L-Glutamyl-tRNA(Glu) => (S)-4-Amino-5-oxopentanoate. Reaction R04109. No gene is listed for this step.
3) (S)-4-Amino-5-oxopentanoate => 5-Aminolevulinate. Reaction R02272. No gene is listed for this step.
4) 5-Aminolevulinate => Porphobilinogen. 2 5-Aminolevulinate <=> Porphobilinogen + 2 H2O (R00036, EC 4.2.1.24). Catalysed by porphobilinogen synthase: hemB (TX73_014055).
5) Porphobilinogen => Hydroxymethylbilane. 4 Porphobilinogen + H2O <=> Hydroxymethylbilane + 4 Ammonia (R00084, EC 2.5.1.61). Catalysed by hydroxymethylbilane synthase: hemC (TX73_007735).
6) Hydroxymethylbilane => Uroporphyrinogen III. Hydroxymethylbilane <=> Uroporphyrinogen III + H2O (R03165, EC 4.2.1.75). Catalysed by uroporphyrinogen-III synthase: TX73_001330, TX73_020895.
7) Uroporphyrinogen III => Coproporphyrinogen III. Uroporphyrinogen III <=> Coproporphyrinogen III + 4 CO2 (R03197, EC 4.1.1.37). Catalysed by uroporphyrinogen decarboxylase: hemE (TX73_007755).
8) Coproporphyrinogen III => Protoporphyrinogen IX. Coproporphyrinogen III + Oxygen <=> Protoporphyrinogen IX + 2 CO2 + 2 H2O (R03220, EC 1.3.3.3). Catalysed by coproporphyrinogen III oxidase: hemF (TX73_007780). Alternatively: Coproporphyrinogen III + 2 S-Adenosyl-L-methionine <=> Protoporphyrinogen IX + 2 CO2 + 2 L-Methionine + 2 5'-Deoxyadenosine (R06895, EC 1.3.98.3). Catalysed by oxygen-independent coproporphyrinogen III oxidase: hemN (TX73_008565).
9) Protoporphyrinogen IX => Protoporphyrin. Protoporphyrinogen IX + 3 Acceptor <=> Protoporphyrin + 3 Reduced acceptor (R12605, EC 1.3.99.-). Catalysed by protoporphyrinogen IX oxidase: hemJ (TX73_001545).
10) Protoporphyrin => Heme. Protoporphyrin + Fe2+ <=> Heme + 2 H+ (R00310, EC 4.98.1.1). Catalysed by protoporphyrin/coproporphyrin ferrochelatase: hemH (TX73_004510).

Further reactions
  Coproporphyrin III => Fe-coproporphyrin III. Fe-coproporphyrin III + 2 H+ <=> Coproporphyrin III + Fe2+ (R11329, EC 4.99.1.9). Catalysed by protoporphyrin/coproporphyrin ferrochelatase: hemH.
  Glycine => 5-Aminolevulinate. Succinyl-CoA + Glycine <=> 5-Aminolevulinate + CoA + CO2 (R00830, EC 2.3.1.37). Catalysed by 5-aminolevulinate synthase: hemA (TX73_004400), hemA (TX73_007985).
  Sirohydrochlorin => Siroheme. Siroheme + 2 H+ <=> Fe2+ + Sirohydrochlorin (R02864, EC 4.99.1.4). Catalysed by uroporphyrin-III C-methyltransferase / precorrin-2 dehydrogenase / sirohydrochlorin ferrochelatase: cysG.
  Cob(I)yrinate a,c diamide => Adenosyl cobyrinate a,c diamide. Cob(I)yrinate a,c diamide + ATP <=> Adenosyl cobyrinate a,c diamide + Triphosphate (R05220, EC 2.5.1.17). Catalysed by cob(I)alamin adenosyltransferase: TX73_024685, cobO.
  Uroporphyrinogen I => Coproporphyrinogen I. Uroporphyrinogen I <=> Coproporphyrinogen I + 4 CO2 (R04972, EC 4.1.1.37). Catalysed by uroporphyrinogen decarboxylase: hemE.
  Protoporphyrin => Magnesium protoporphyrin. ATP + Protoporphyrin + Magnesium cation + H2O <=> ADP + Orthophosphate + Magnesium protoporphyrin + 2 H+ (R03877, EC 6.6.1.1). Catalysed by magnesium chelatase subunit H: TX73_007935; magnesium chelatase subunit I: bchI (TX73_007740).
  Magnesium protoporphyrin => Magnesium protoporphyrin monomethyl ester. S-Adenosyl-L-methionine + Magnesium protoporphyrin <=> S-Adenosyl-L-homocysteine + Magnesium protoporphyrin monomethyl ester (R04237, EC 2.1.1.11). Catalysed by magnesium-protoporphyrin O-methyltransferase: bchM (TX73_007945).
  Magnesium protoporphyrin monomethyl ester => 13(1)-Hydroxy-magnesium-protoporphyrin IX 13-monomethyl ester. Magnesium protoporphyrin monomethyl ester + NADPH + H+ + Oxygen <=> 13(1)-Hydroxy-magnesium-protoporphyrin IX 13-monomethyl ester + NADP+ + H2O (R06265, EC 1.14.13.81). Catalysed by magnesium-protoporphyrin IX monomethyl ester (oxidative) cyclase: acsF (TX73_007975).
  13(1)-Hydroxy-magnesium-protoporphyrin IX 13-monomethyl ester => 13(1)-Oxo-magnesium-protoporphyrin IX 13-monomethyl ester. 13(1)-Hydroxy-magnesium-protoporphyrin IX 13-monomethyl ester + NADPH + H+ + Oxygen <=> 13(1)-Oxo-magnesium-protoporphyrin IX 13-monomethyl ester + NADP+ + 2 H2O (R06266, EC 1.14.13.81). Catalysed by magnesium-protoporphyrin IX monomethyl ester (oxidative) cyclase: acsF.
  13(1)-Oxo-magnesium-protoporphyrin IX 13-monomethyl ester => Divinylprotochlorophyllide. 13(1)-Oxo-magnesium-protoporphyrin IX 13-monomethyl ester + NADPH + H+ + Oxygen <=> Divinylprotochlorophyllide + NADP+ + 2 H2O (R06267, EC 1.14.13.81). Catalysed by magnesium-protoporphyrin IX monomethyl ester (oxidative) cyclase: acsF.
  Divinylprotochlorophyllide => Protochlorophyllide. Divinylprotochlorophyllide + 2 H+ <=> Protochlorophyllide (R06271). Catalysed by divinyl protochlorophyllide a 8-vinyl-reductase: bchJ (TX73_008570).
  Chlorophyllide => Chlorophyll a. Chlorophyllide + Phytyl diphosphate <=> Chlorophyll a + Diphosphate (R06284, EC 2.5.1.62). Catalysed by chlorophyll/bacteriochlorophyll a synthase: chlG (TX73_007870).
  Chlorophyllide => 3-Vinylbacteriochlorophyllide a. Chlorophyllide + 2 Reduced ferredoxin + ATP + H2O + 2 H+ <=> 3-Vinylbacteriochlorophyllide a + 2 Oxidized ferredoxin + ADP + Orthophosphate (R09053, EC 1.3.7.15). Catalysed by 3,8-divinyl chlorophyllide a/chlorophyllide a reductase subunit X: TX73_007825; 3,8-divinyl chlorophyllide a/chlorophyllide a reductase subunit Y: bchY (TX73_007830); 3,8-divinyl chlorophyllide a/chlorophyllide a reductase subunit Z: bchZ (TX73_007835).
  3-Vinylbacteriochlorophyllide a => 3-Hydroxyethylbacteriochlorophyllide a. 3-Vinylbacteriochlorophyllide a + H2O <=> 3-Hydroxyethylbacteriochlorophyllide a (R09054, EC 4.2.1.165). Catalysed by 3-vinyl bacteriochlorophyllide hydratase: bchF (TX73_007920).
  3-Hydroxyethylbacteriochlorophyllide a => Bacteriochlorophyllide a. 3-Hydroxyethylbacteriochlorophyllide a + NAD+ <=> Bacteriochlorophyllide a + NADH + H+ (R09055, EC 1.1.1.396). Catalysed by bacteriochlorophyllide a dehydrogenase: bchC (TX73_007820).
  Bacteriochlorophyllide b => Geranylgeranyl bacteriochlorophyllide b. Bacteriochlorophyllide b + Geranylgeranyl diphosphate <=> Geranylgeranyl bacteriochlorophyllide b + Diphosphate (R11517, EC 2.5.1.133). Catalysed by chlorophyll/bacteriochlorophyll a synthase: chlG.
  Geranylgeranyl bacteriochlorophyllide b => Bacteriochlorophyll b. Geranylgeranyl bacteriochlorophyllide b + 3 NADPH + 3 H+ <=> Bacteriochlorophyll b + 3 NADP+ (R11518, EC 1.3.1.111). Catalysed by geranylgeranyl diphosphate/geranylgeranyl-bacteriochlorophyllide a reductase: TX73_007880.
  Bacteriochlorophyllide a => Geranylgeranyl bacteriochlorophyllide a. Geranylgeranyl diphosphate + Bacteriochlorophyllide a <=> Geranylgeranyl bacteriochlorophyllide a + Diphosphate (R11514, EC 2.5.1.133). Catalysed by chlorophyll/bacteriochlorophyll a synthase: chlG.
  Geranylgeranyl bacteriochlorophyllide a => Bacteriochlorophyll a. Bacteriochlorophyll a + 3 NADP+ <=> Geranylgeranyl bacteriochlorophyllide a + 3 NADPH + 3 H+ (R11226, EC 1.3.1.111). Catalysed by geranylgeranyl diphosphate/geranylgeranyl-bacteriochlorophyllide a reductase: TX73_007880.
  Chlorophyllide => 3-Hydroxyethylchlorophyllide a. Chlorophyllide + H2O <=> 3-Hydroxyethylchlorophyllide a (R09059, EC 4.2.1.165). Catalysed by 3-vinyl bacteriochlorophyllide hydratase: bchF.
  3-Hydroxyethylchlorophyllide a => 3-Hydroxyethylbacteriochlorophyllide a. 3-Hydroxyethylchlorophyllide a + 2 Reduced ferredoxin + ATP + H2O + 2 H+ <=> 3-Hydroxyethylbacteriochlorophyllide a + 2 Oxidized ferredoxin + ADP + Orthophosphate (R09060, EC 1.3.7.15). Catalysed by 3,8-divinyl chlorophyllide a/chlorophyllide a reductase subunit X: TX73_007825; 3,8-divinyl chlorophyllide a/chlorophyllide a reductase subunit Y: bchY; 3,8-divinyl chlorophyllide a/chlorophyllide a reductase subunit Z: bchZ.
  Chlorophyllide b => Chlorophyll b. Chlorophyllide b + Phytyl diphosphate <=> Chlorophyll b + Diphosphate (R09067, EC 2.5.1.62). Catalysed by chlorophyll/bacteriochlorophyll a synthase: chlG.
  Protochlorophyllide => Chlorophyllide. Chlorophyllide + Oxidized ferredoxin + 2 ADP + 2 Orthophosphate <=> Protochlorophyllide + Reduced ferredoxin + 2 ATP + 2 H2O (R06282, EC 1.3.7.7). Catalysed by light-independent protochlorophyllide reductase subunit L: bchL (TX73_007940); light-independent protochlorophyllide reductase subunit N: TX73_007925; light-independent protochlorophyllide reductase subunit B: bchB (TX73_007930).
  13(1)-Oxo-magnesium-protoporphyrin IX 13-monomethyl ester => Divinylprotochlorophyllide. 13(1)-Oxo-magnesium-protoporphyrin IX 13-monomethyl ester + S-Adenosyl-L-methionine <=> Divinylprotochlorophyllide + 5'-Deoxyadenosine + L-Methionine (R06270, EC 1.21.98.3). Catalysed by anaerobic magnesium-protoporphyrin IX monomethyl ester cyclase: bchE (TX73_008575).
  13(1)-Hydroxy-magnesium-protoporphyrin IX 13-monomethyl ester => 13(1)-Oxo-magnesium-protoporphyrin IX 13-monomethyl ester. 13(1)-Hydroxy-magnesium-protoporphyrin IX 13-monomethyl ester + S-Adenosyl-L-methionine <=> 13(1)-Oxo-magnesium-protoporphyrin IX 13-monomethyl ester + 5'-Deoxyadenosine + L-Methionine (R06269, EC 1.21.98.3). Catalysed by anaerobic magnesium-protoporphyrin IX monomethyl ester cyclase: bchE.
  Magnesium protoporphyrin monomethyl ester => 13(1)-Hydroxy-magnesium-protoporphyrin IX 13-monomethyl ester. Magnesium protoporphyrin monomethyl ester + S-Adenosyl-L-methionine + H2O <=> 13(1)-Hydroxy-magnesium-protoporphyrin IX 13-monomethyl ester + 5'-Deoxyadenosine + L-Methionine (R06268, EC 1.21.98.3). Catalysed by anaerobic magnesium-protoporphyrin IX monomethyl ester cyclase: bchE.
  Fe2+ => Fe3+. Oxygen + 4 Fe2+ + 4 H+ <=> 4 Fe3+ + 2 H2O (R00078, EC 1.16.3.1). Catalysed by bacterioferritin: bfr (TX73_018655).
  Heme => Heme O. Heme + H2O + trans,trans-Farnesyl diphosphate <=> Heme O + Diphosphate (R07411, EC 2.5.1.141). Catalysed by heme o synthase: TX73_004295.
  Heme O => Heme A. Heme O + H2O + 2 Acceptor <=> Heme A + 2 Reduced acceptor (R07412, EC 1.17.99.9). Catalysed by heme a synthase: TX73_014290.
  Heme => Biliverdin + Fe2+. Heme + 6 Reduced ferredoxin + 3 Oxygen + 6 H+ <=> Biliverdin + Fe2+ + CO + 6 Oxidized ferredoxin + 3 H2O (R11579, EC 1.14.15.20). Catalysed by heme oxygenase (biliverdin-producing, ferredoxin): TX73_007910.
  Heme => Biliverdin-IX-delta + Fe2+. Heme + 3 Reduced acceptor + 3 Oxygen <=> Biliverdin-IX-delta + CO + Fe2+ + 3 Acceptor + 3 H2O (R11816, EC 1.14.99.58). Catalysed by heme oxygenase (biliverdin-IX-beta and delta-forming): TX73_016950; heme oxygenase (biliverdin-IX-beta and delta-forming): TX73_001860.
  Heme => Biliverdin-IX-beta + Fe2+. Heme + 3 Reduced acceptor + 3 Oxygen <=> Biliverdin-IX-beta + CO + Fe2+ + 3 Acceptor + 3 H2O (R11817, EC 1.14.99.58). Catalysed by heme oxygenase (biliverdin-IX-beta and delta-forming): TX73_016950; heme oxygenase (biliverdin-IX-beta and delta-forming): TX73_001860.
  Cob(I)alamin => Cobamide coenzyme. ATP + Cob(I)alamin <=> Triphosphate + Cobamide coenzyme (R01492, EC 2.5.1.17). Catalysed by cob(I)alamin adenosyltransferase: TX73_024685, cobO.
  Cobinamide => Adenosyl cobinamide. ATP + Cobinamide <=> Triphosphate + Adenosyl cobinamide (R07268, EC 2.5.1.17). Catalysed by cob(I)alamin adenosyltransferase: TX73_024685, cobO.

Other genes on the map
  TX73_007745: magnesium chelatase subunit
  [EC:6.6.1.1]

Compounds on the reference map, across all species
L-Glutamate; Heme; Glycine; L-Threonine; Cobamide coenzyme; 5-Aminolevulinate; Bilirubin; Biliverdin; Cytochrome c; Cob(II)alamin; Siroheme; Cob(I)alamin; Porphobilinogen; Aquacob(III)alamin; Hydroxymethylbilane; Uroporphyrinogen III; Protoporphyrinogen IX; Hemoglobin; Chlorophyllide; Protoporphyrin; Precorrin 2; Uroporphyrin III; 4,5-Dioxopentanoate; Cyanocobalamin; Protochlorophyllide; L-Glutamyl-tRNA(Glu); Transferrin[Fe(II)]2; Dimethylbenzimidazole; Transferrin[Fe(III)]2; (R)-1-Aminopropan-2-ol; Coproporphyrinogen III; Magnesium protoporphyrin; (S)-4-Amino-5-oxopentanoate; D-1-Aminopropan-2-ol O-phosphate; Magnesium protoporphyrin monomethyl ester; N1-(5-Phospho-alpha-D-ribosyl)-5,6-dimethylbenzimidazole; Chlorophyll a; Chlorophyll b; Uroporphyrinogen I; Uroporphyrin I; Coproporphyrinogen I; Coproporphyrin I; Coproporphyrin III; Precorrin 3A; Cobyrinate; Cobinamide; alpha-Ribazole; Coenzyme F430; Sirohydrochlorin; Apoferritin; Apotransferrin; Oxyhemoglobin; Myoglobin; Cytochrome a; Catalase; Peroxidase; (3Z)-Phycocyanobilin; Bilirubin beta-diglucuronide; L-Urobilinogen; I-Urobilinogen; D-Urobilinogen; L-Urobilin; Urobilin; D-Urobilin; Pheophytin a; Bacteriopheophytin; (3Z)-Phycoerythrobilin; (3Z)-Phytochromobilin; Precorrin 6Y; Precorrin 6X; Hydrogenobyrinate; Precorrin 3B; Precorrin 4; Precorrin 8X; Precorrin 5; Hydrogenobyrinate a,c diamide; Cob(II)yrinate a,c diamide; Cob(I)yrinate a,c diamide; Adenosyl cobyrinate a,c diamide; Adenosyl cobyrinate hexaamide; Adenosyl cobinamide; Adenosyl cobinamide phosphate; Adenosine-GDP-cobinamide; Bacteriochlorophyll a; Bacteriochlorophyll b; Cobalt-sirohydrochlorin; Cobalt-precorrin 3; Cobalt-precorrin 4; Cobalt-precorrin 6; Cobalt-dihydro-precorrin 6; Cobalt-precorrin 8; 15,16-Dihydrobiliverdin; 13(1)-Hydroxy-magnesium-protoporphyrin IX 13-monomethyl ester; 13(1)-Oxo-magnesium-protoporphyrin IX 13-monomethyl ester; Divinylprotochlorophyllide; Divinyl chlorophyllide a; Divinylchlorophyll a; Zn-Bacteriochlorophyll a; L-Threonine O-3-phosphate; Fe2+; Fe3+; Heme A; Heme O; Cobalt-precorrin 5A; Cobalt-precorrin 5B; Cobalt-precorrin 7; 7(1)-Hydroxychlorophyllide a; Chlorophyllide b; Cobalt-factor III; Pheophorbide a; Red chlorophyll catabolite; Pyropheophorbide a; Primary fluorescent chlorophyll catabolite; 7(1)-Hydroxychlorophyll a; 3-Vinylbacteriochlorophyllide a; 3-Hydroxyethylbacteriochlorophyllide a; 3-Hydroxyethylchlorophyllide a; Bacteriochlorophyllide a; Bacteriochlorophyllide b; 8-Ethyl-12-methyl-3-vinylbacteriochlorophyllide d; Bacteriochlorophyllide d; Bacteriochlorophyllide c; Bacteriochlorophyll d; Bacteriochlorophyll c

Modules complete in this genome
  Cobalamin biosynthesis, cobyrinate a,c-diamide => cobalamin (M00122)
